Biosynthesis of secondary metabolites - Brenneria nigrifluens (part 2 of 3)
KEGG pathway bng01110
Organism: Brenneria nigrifluens (Prokaryotes > Bacteria > Enterobacteria > Brenneria)
Projected from a reference pathway through KEGG orthologs, so not all of it need apply to this organism.

Phenylalanine biosynthesis, chorismate => phenylpyruvate => phenylalanine (module M00024, complete in this genome)
(2) Prephenate <=> Phenylpyruvate. Prephenate <=> Phenylpyruvate + H2O + CO2 (R01373, EC 4.2.1.51, 4.2.1.91). Catalysed by cyclohexadienyl dehydratase: EH206_03865; chorismate mutase / prephenate dehydratase: EH206_05270.
(3) Phenylpyruvate <=> L-Phenylalanine. L-Phenylalanine + 2-Oxoglutarate <=> Phenylpyruvate + L-Glutamate (R00694, EC 2.6.1.1, 2.6.1.57, 2.6.1.9). Catalysed by aspartate aminotransferase: EH206_14745; aspartate aminotransferase: EH206_12775; histidinol-phosphate aminotransferase: EH206_12920, hisC; aromatic-amino-acid transaminase: EH206_03850.

Cysteine biosynthesis, serine => cysteine (module M00021, complete in this genome)
(1) L-Serine <=> O-Acetyl-L-serine. L-Serine + Acetyl-CoA <=> O-Acetyl-L-serine + CoA (R00586, EC 2.3.1.30). Catalysed by serine O-acetyltransferase: EH206_00995, EH206_14250.
(2) O-Acetyl-L-serine + Hydrogen sulfide <=> L-Cysteine. O-Acetyl-L-serine + Hydrogen sulfide <=> L-Cysteine + Acetate (R00897, EC 2.5.1.47). Catalysed by cysteine synthase: EH206_16770, cysK (EH206_18035).

C10-C20 isoprenoid biosynthesis, bacteria (module M00364, complete in this genome)
(1) Dimethylallyl diphosphate + Isopentenyl diphosphate <=> Geranyl diphosphate. Dimethylallyl diphosphate + Isopentenyl diphosphate <=> Diphosphate + Geranyl diphosphate (R01658, EC 2.5.1.1). Catalysed by farnesyl diphosphate synthase: EH206_16965.
(2) Geranyl diphosphate + Isopentenyl diphosphate <=> trans,trans-Farnesyl diphosphate. Geranyl diphosphate + Isopentenyl diphosphate <=> Diphosphate + trans,trans-Farnesyl diphosphate (R02003, EC 2.5.1.10). Catalysed by farnesyl diphosphate synthase: EH206_16965.
(3) trans,trans-Farnesyl diphosphate + Isopentenyl diphosphate <=> Geranylgeranyl diphosphate. Reaction R02061. No gene is listed for this step.

Menaquinone biosynthesis, chorismate (+ polyprenyl-PP) => menaquinol (module M00116, partly present)
(1) Chorismate <=> Isochorismate (R01717, EC 5.4.4.2). Catalysed by isochorismate synthase: EH206_19920, EH206_20035.
(2) Isochorismate <=> 2-Succinyl-5-enolpyruvyl-6-hydroxy-3-cyclohexene-1-carboxylate. Isochorismate + 2-Oxoglutarate <=> 2-Succinyl-5-enolpyruvyl-6-hydroxy-3-cyclohexene-1-carboxylate + CO2 (R08165, EC 2.2.1.9). Catalysed by 2-succinyl-5-enolpyruvyl-6-hydroxy-3-cyclohexene-1-carboxylate synthase: EH206_16155.
(3) 2-Succinyl-5-enolpyruvyl-6-hydroxy-3-cyclohexene-1-carboxylate <=> (1R,6R)-6-Hydroxy-2-succinylcyclohexa-2,4-diene-1-carboxylate. 2-Succinyl-5-enolpyruvyl-6-hydroxy-3-cyclohexene-1-carboxylate <=> (1R,6R)-6-Hydroxy-2-succinylcyclohexa-2,4-diene-1-carboxylate + Pyruvate (R08166, EC 4.2.99.20). Catalysed by 2-succinyl-6-hydroxy-2,4-cyclohexadiene-1-carboxylate synthase: EH206_16150.
(4) (1R,6R)-6-Hydroxy-2-succinylcyclohexa-2,4-diene-1-carboxylate <=> 2-Succinylbenzoate. 2-Succinylbenzoate + H2O <=> (1R,6R)-6-Hydroxy-2-succinylcyclohexa-2,4-diene-1-carboxylate (R04031, EC 4.2.1.113). Catalysed by o-succinylbenzoate synthase: EH206_16140.
(5) 2-Succinylbenzoate <=> 2-Succinylbenzoyl-CoA. ATP + 2-Succinylbenzoate + CoA <=> AMP + Diphosphate + 2-Succinylbenzoyl-CoA (R04030, EC 6.2.1.26). Catalysed by o-succinylbenzoate---CoA ligase: EH206_16135.
(6) 2-Succinylbenzoyl-CoA <=> 1,4-Dihydroxy-2-naphthoyl-CoA. 2-Succinylbenzoyl-CoA <=> 1,4-Dihydroxy-2-naphthoyl-CoA + H2O (R07263, EC 4.1.3.36). Catalysed by naphthoate synthase: menB (EH206_16145).
(7) 1,4-Dihydroxy-2-naphthoyl-CoA <=> 1,4-Dihydroxy-2-naphthoate. 1,4-Dihydroxy-2-naphthoyl-CoA + H2O <=> 1,4-Dihydroxy-2-naphthoate + CoA (R07262, EC 3.1.2.28). Catalysed by 1,4-dihydroxy-2-naphthoyl-CoA hydrolase: EH206_08630.
(8) 1,4-Dihydroxy-2-naphthoate + all-trans-Polyprenyl diphosphate <=> Demethylmenaquinol. all-trans-Polyprenyl diphosphate + 1,4-Dihydroxy-2-naphthoate <=> Demethylmenaquinol + Diphosphate + CO2 (R10757, EC 2.5.1.74). Catalysed by 1,4-dihydroxy-2-naphthoate polyprenyltransferase: EH206_21395.
(9) Demethylmenaquinol <=> Menaquinol. Demethylmenaquinol + S-Adenosyl-L-methionine <=> Menaquinol + S-Adenosyl-L-homocysteine (R09736, EC 2.1.1.163). Catalysed by demethylmenaquinone methyltransferase / 2-methoxy-6-polyprenyl-1,4-benzoquinol methylase: ubiE.

Lysine biosynthesis, DAP aminotransferase pathway, aspartate => lysine (module M00527, partly present)
(1) L-Aspartate <=> 4-Phospho-L-aspartate. Reaction R00480 (lysC, EH206_03150, EH206_21350), as in step 1 of module M00018.
(2) 4-Phospho-L-aspartate <=> L-Aspartate 4-semialdehyde. Reaction R02291 (asd), as in step 2 of module M00018.
(3) L-Aspartate 4-semialdehyde <=> (2S,4S)-4-Hydroxy-2,3,4,5-tetrahydrodipicolinate. L-Aspartate 4-semialdehyde + Pyruvate <=> (2S,4S)-4-Hydroxy-2,3,4,5-tetrahydrodipicolinate + H2O (R10147, EC 4.3.3.7). Catalysed by 4-hydroxy-tetrahydrodipicolinate synthase: EH206_00070, EH206_01820, EH206_15975, EH206_17650.
(4) (2S,4S)-4-Hydroxy-2,3,4,5-tetrahydrodipicolinate <=> 2,3,4,5-Tetrahydrodipicolinate. 2,3,4,5-Tetrahydrodipicolinate + NAD+ + H2O <=> (2S,4S)-4-Hydroxy-2,3,4,5-tetrahydrodipicolinate + NADH + H+ (R04198, EC 1.17.1.8). Catalysed by 4-hydroxy-tetrahydrodipicolinate reductase: EH206_03265. Alternatively: 2,3,4,5-Tetrahydrodipicolinate + NADP+ + H2O <=> (2S,4S)-4-Hydroxy-2,3,4,5-tetrahydrodipicolinate + NADPH + H+ (R04199, EC 1.17.1.8). Catalysed by 4-hydroxy-tetrahydrodipicolinate reductase: EH206_03265.
(5) 2,3,4,5-Tetrahydrodipicolinate <=> LL-2,6-Diaminoheptanedioate. Reaction R07613. No gene is listed for this step.
(6) LL-2,6-Diaminoheptanedioate <=> meso-2,6-Diaminoheptanedioate (R02735, EC 5.1.1.7). Catalysed by diaminopimelate epimerase: EH206_01470.
(7) meso-2,6-Diaminoheptanedioate <=> L-Lysine. meso-2,6-Diaminoheptanedioate <=> L-Lysine + CO2 (R00451, EC 4.1.1.20). Catalysed by diaminopimelate decarboxylase: EH206_03915.

Ornithine-ammonia cycle (module M00978, partly present)
(1) Ammonia <=> L-Glutamine. ATP + L-Glutamate + Ammonia <=> ADP + Orthophosphate + L-Glutamine (R00253, EC 6.3.1.2). Catalysed by glutamine synthetase: EH206_22315.
(2) L-Glutamine <=> Carbamoyl phosphate. 2 ATP + L-Glutamine + HCO3- + H2O <=> 2 ADP + Orthophosphate + L-Glutamate + Carbamoyl phosphate (R00575, EC 6.3.5.5). Catalysed by carbamoyl-phosphate synthase large subunit: EH206_03275; carbamoyl-phosphate synthase small subunit: EH206_03270.
(3) Carbamoyl phosphate <=> L-Citrulline. Carbamoyl phosphate + L-Ornithine <=> Orthophosphate + L-Citrulline (R01398, EC 2.1.3.3). Catalysed by ornithine carbamoyltransferase: argF (EH206_20120).
(4) L-Citrulline <=> N-(L-Arginino)succinate. ATP + L-Citrulline + L-Aspartate <=> AMP + Diphosphate + N-(L-Arginino)succinate (R01954, EC 6.3.4.5). Catalysed by argininosuccinate synthase: EH206_00595.
(5) N-(L-Arginino)succinate <=> L-Arginine. N-(L-Arginino)succinate <=> Fumarate + L-Arginine (R01086, EC 4.3.2.1). Catalysed by argininosuccinate lyase: EH206_01055.
(6) L-Arginine <=> CO2 + Ammonia. Reaction R13308. No gene is listed for this step.

Trehalose biosynthesis, D-glucose-1P => trehalose (module M00565, partly present)
(1) D-Glucose 1-phosphate <=> ADP-glucose. ATP + D-Glucose 1-phosphate <=> Diphosphate + ADP-glucose (R00948, EC 2.7.7.27). Catalysed by glucose-1-phosphate adenylyltransferase: glgC (EH206_01690).
(2) ADP-glucose <=> Amylose. ADP-glucose + Amylose <=> ADP + Amylose (R02421, EC 2.4.1.21). Catalysed by starch synthase: glgA (EH206_01695).
(3) Amylose <=> Starch (R02110, EC 2.4.1.18). Catalysed by 1,4-alpha-glucan branching enzyme: glgB (EH206_01680).
(4) Starch <=> Maltodextrin. Reaction R11261. No gene is listed for this step.
(5) Maltodextrin <=> 1-alpha-D-[(1->4)-alpha-D-Glucosyl](n-1)-alpha-D-glucopyranoside. Reaction R01824. No gene is listed for this step.
(6) 1-alpha-D-[(1->4)-alpha-D-Glucosyl](n-1)-alpha-D-glucopyranoside <=> alpha,alpha-Trehalose. Reaction R11256. No gene is listed for this step.

Further reactions
  3-Oxo-OPC8-CoA <=> OPC6-CoA. OPC6-CoA + Acetyl-CoA <=> CoA + 3-Oxo-OPC8-CoA (R07891, EC 2.3.1.16). Catalysed by acetyl-CoA acyltransferase: EH206_14300, fadA (EH206_01120), fadI (EH206_06740).
  3-Oxo-OPC6-CoA <=> OPC4-CoA. OPC4-CoA + Acetyl-CoA <=> CoA + 3-Oxo-OPC6-CoA (R07895, EC 2.3.1.16). Catalysed by acetyl-CoA acyltransferase: EH206_14300, fadA, fadI.
  3-Oxo-OPC4-CoA <=> (+)-7-Isojasmonic acid CoA. (+)-7-Isojasmonic acid CoA + Acetyl-CoA <=> CoA + 3-Oxo-OPC4-CoA (R07899, EC 2.3.1.16). Catalysed by acetyl-CoA acyltransferase: EH206_14300, fadA, fadI.
  Acetyl-CoA <=> Acetoacetyl-CoA. 2 Acetyl-CoA <=> CoA + Acetoacetyl-CoA (R00238, EC 2.3.1.16, 2.3.1.9). Catalysed by acetyl-CoA C-acetyltransferase: EH206_14280, EH206_14300, EH206_16240; acetyl-CoA acyltransferase: EH206_14300, fadA, fadI.
  trans-Anhydromevalonate 5-phosphate <=> Isopentenyl phosphate. trans-Anhydromevalonate 5-phosphate <=> Isopentenyl phosphate + CO2 (R12895, EC 4.1.1.126). Catalysed by flavin prenyltransferase: EH206_06860.
  2-Phosphoglycolate <=> Glycolate. 2-Phosphoglycolate + H2O <=> Glycolate + Orthophosphate (R01334, EC 3.1.3.18). Catalysed by phosphoglycolate phosphatase: EH206_02030.
  Hydrogen peroxide <=> Oxygen. 2 Hydrogen peroxide <=> Oxygen + 2 H2O (R00009, EC 1.11.1.6). Catalysed by catalase: EH206_16130.
  Glyoxylate + L-Glutamate <=> 2-Oxoglutarate + Glycine. Glycine + 2-Oxoglutarate <=> Glyoxylate + L-Glutamate (R00372, EC 2.6.1.-). Catalysed by 2-aminoadipate transaminase: EH206_22865.
  Glycine <=> L-Serine. 5,10-Methylenetetrahydrofolate + Glycine + H2O <=> Tetrahydrofolate + L-Serine (R00945, EC 2.1.2.1). Catalysed by glycine hydroxymethyltransferase: EH206_05845, EH206_14985.
  Hydroxypyruvate <=> D-Glycerate. D-Glycerate + NAD+ <=> Hydroxypyruvate + NADH + H+ (R01388, EC 1.1.1.29, 1.1.1.81). Catalysed by glycerate dehydrogenase: EH206_13285; glyoxylate/hydroxypyruvate/2-ketogluconate reductase: ghrB (EH206_00440).
  Hydroxypyruvate <=> D-Glycerate. D-Glycerate + NADP+ <=> Hydroxypyruvate + NADPH + H+ (R01392, EC 1.1.1.79, 1.1.1.81). Catalysed by glyoxylate/hydroxypyruvate/2-ketogluconate reductase: ghrB.
  Glycine <=> Ammonia. Glycine + Tetrahydrofolate + NAD+ <=> 5,10-Methylenetetrahydrofolate + Ammonia + CO2 + NADH + H+ (R01221, EC 1.4.1.27). Catalysed by glycine cleavage system P protein (glycine dehydrogenase): EH206_18535; dihydrolipoyl dehydrogenase: lpdA (EH206_03675); glycine cleavage system T protein (aminomethyltransferase): gcvT (EH206_18545); glycine cleavage system H protein: gcvH (EH206_18540).
  D-Fructose 6-phosphate <=> D-Mannose 6-phosphate. D-Mannose 6-phosphate <=> D-Fructose 6-phosphate (R00772, EC 5.3.1.8). Catalysed by mannose-6-phosphate isomerase: EH206_10715.
  Anthraniloyl-CoA <=> 2-Methylquinolin-4-ol. Anthraniloyl-CoA + 2 Malonyl-CoA <=> 2-Methylquinolin-4-ol + 3 CO2 + 3 CoA (R12049, EC 2.3.1.-). Catalysed by acyl carrier protein: EH206_08385, EH206_19740, EH206_22555, EH206_22560.
  Indoleglycerol phosphate <=> Indole. Indoleglycerol phosphate <=> Indole + D-Glyceraldehyde 3-phosphate (R02340, EC 4.2.1.20). Catalysed by tryptophan synthase alpha chain: EH206_10920; tryptophan synthase beta chain: trpB.
  L-Methionine <=> S-Adenosyl-L-methionine. Orthophosphate + Diphosphate + S-Adenosyl-L-methionine <=> ATP + L-Methionine + H2O (R00177, EC 2.5.1.6). Catalysed by S-adenosylmethionine synthetase: metK (EH206_02980).
  L-4-Hydroxyphenylglycine + L-Arginine + L-Serine <=> Nocardicin G. 5 ATP + 3 L-4-Hydroxyphenylglycine + L-Arginine + L-Serine + H2O <=> 5 AMP + 5 Diphosphate + Nocardicin G + L-4-Hydroxyphenylglycyl-L-arginine (R10880). Catalysed by MbtH protein: EH206_19935.
  Prephenate <=> L-Arogenate. Oxaloacetate + L-Arogenate <=> L-Aspartate + Prephenate (R01731, EC 2.6.1.57). Catalysed by aromatic-amino-acid transaminase: EH206_03850.
  L-Arogenate <=> L-Phenylalanine. L-Arogenate <=> L-Phenylalanine + H2O + CO2 (R00691, EC 4.2.1.51, 4.2.1.91). Catalysed by cyclohexadienyl dehydratase: EH206_03865; chorismate mutase / prephenate dehydratase: EH206_05270.
  L-Glutamate + L-Cysteine => gamma-L-Glutamyl-L-cysteine. ATP + L-Glutamate + L-Cysteine <=> ADP + Orthophosphate + gamma-L-Glutamyl-L-cysteine (R00894, EC 6.3.2.2). Catalysed by glutamate---cysteine ligase: gshA (EH206_05210).
  trans,trans-Farnesyl diphosphate <=> di-trans,poly-cis-Undecaprenyl diphosphate. trans,trans-Farnesyl diphosphate + 8 Isopentenyl diphosphate <=> di-trans,poly-cis-Undecaprenyl diphosphate + 8 Diphosphate (R06447, EC 2.5.1.31). Catalysed by undecaprenyl diphosphate synthase: EH206_17480.
  trans,trans-Farnesyl diphosphate <=> all-trans-Octaprenyl diphosphate. trans,trans-Farnesyl diphosphate + 5 Isopentenyl diphosphate <=> all-trans-Octaprenyl diphosphate + 5 Diphosphate (R09248, EC 2.5.1.90). Catalysed by octaprenyl-diphosphate synthase: EH206_18920.
  Acyl-carrier protein + Malonyl-CoA <=> Malonyl-[acyl-carrier protein]. Malonyl-CoA + Acyl-carrier protein <=> CoA + Malonyl-[acyl-carrier protein] (R01626, EC 2.3.1.39). Catalysed by [acyl-carrier-protein] S-malonyltransferase: fabD (EH206_08375).
  Acetyl-CoA <=> Malonyl-CoA. ATP + Acetyl-CoA + HCO3- <=> ADP + Orthophosphate + Malonyl-CoA (R00742, EC 6.4.1.2). Catalysed by acetyl-CoA carboxylase, biotin carboxylase subunit: EH206_16575, accC (EH206_20985); acetyl-CoA carboxylase carboxyl transferase subunit alpha: accA (EH206_17425); acetyl-CoA carboxylase carboxyl transferase subunit beta: accD (EH206_06835); acetyl-CoA carboxylase biotin carboxyl carrier protein: EH206_14765, EH206_16570, EH206_20980.
  Acetaldehyde <=> Acetate. Acetaldehyde + NAD+ + H2O <=> Acetate + NADH + H+ (R00710, EC 1.2.1.3). Catalysed by aldehyde dehydrogenase (NAD+): EH206_00890.
  Acetate <=> Acetyl-CoA. ATP + Acetate + CoA <=> AMP + Diphosphate + Acetyl-CoA (R00235, EC 6.2.1.1). Catalysed by acetyl-CoA synthetase: acs (EH206_18260).
  Propanoyl-CoA + Acetyl-CoA <=> 2-Methylacetoacetyl-CoA. Propanoyl-CoA + Acetyl-CoA <=> CoA + 2-Methylacetoacetyl-CoA (R00927, EC 2.3.1.16). Catalysed by acetyl-CoA acyltransferase: EH206_14300, fadA, fadI.
  cis-beta-D-Glucosyl-2-hydroxycinnamate <=> cis-2-Hydroxycinnamate. cis-beta-D-Glucosyl-2-hydroxycinnamate + H2O <=> cis-2-Hydroxycinnamate + D-Glucose (R04998, EC 3.2.1.21). Catalysed by beta-glucosidase: EH206_03950, bglX (EH206_07965).
  Acetaldehyde <=> Acetate. Acetaldehyde + NADP+ + H2O <=> Acetate + NADPH + H+ (R00711, EC 1.2.1.-). Catalysed by aldehyde dehydrogenase: EH206_00545.
  Malonyl-CoA <=> Dodecanoyl-[acyl-carrier protein]. Malonyl-CoA + Acetyl-CoA <=> Dodecanoyl-[acyl-carrier protein] (R11671). Catalysed by 3-oxoacyl-[acyl-carrier protein] reductase: fabG (EH206_08380), EH206_16040, EH206_17630, EH206_20490, fabG (EH206_22615); enoyl-[acyl-carrier protein] reductase I: fabI (EH206_09070); [acyl-carrier-protein] S-malonyltransferase: fabD.
  L-Aspartate <=> Oxaloacetate. L-Aspartate + 2-Oxoglutarate <=> Oxaloacetate + L-Glutamate (R00355, EC 2.6.1.1). Catalysed by aspartate aminotransferase: EH206_14745; aspartate aminotransferase: EH206_12775.
  Oxaloacetate <=> Phosphoenolpyruvate. ATP + Oxaloacetate <=> ADP + Phosphoenolpyruvate + CO2 (R00341, EC 4.1.1.49). Catalysed by phosphoenolpyruvate carboxykinase (ATP): pckA (EH206_01940).
  Pyruvate <=> Phosphoenolpyruvate. ATP + Pyruvate + H2O <=> AMP + Phosphoenolpyruvate + Orthophosphate (R00199, EC 2.7.9.2). Catalysed by pyruvate, water dikinase: EH206_08605.
  Pyruvate <=> Phosphoenolpyruvate. ATP + Pyruvate <=> ADP + Phosphoenolpyruvate (R00200, EC 2.7.1.40). Catalysed by pyruvate kinase: pykF (EH206_08680), pyk (EH206_12540).
  Pyruvate <=> Acetyl-CoA. Pyruvate + CoA + NAD+ <=> Acetyl-CoA + CO2 + NADH + H+ (R00209, EC 1.2.1.104). Catalysed by pyruvate dehydrogenase E1 component: aceE (EH206_03665); dihydrolipoyl dehydrogenase: lpdA; pyruvate dehydrogenase E2 component (dihydrolipoyllysine-residue acetyltransferase): aceF (EH206_03670).
  Pyruvate <=> Acetyl-CoA. 2 Reduced ferredoxin + Acetyl-CoA + CO2 + 2 H+ <=> 2 Oxidized ferredoxin + Pyruvate + CoA (R01196, EC 1.2.7.1). Catalysed by pyruvate ferredoxin oxidoreductase alpha subunit: porA (EH206_14840); pyruvate ferredoxin oxidoreductase beta subunit: EH206_14835; pyruvate ferredoxin oxidoreductase delta subunit: EH206_14845; pyruvate ferredoxin oxidoreductase gamma subunit: EH206_14850; pyruvate-ferredoxin/flavodoxin oxidoreductase: nifJ (EH206_18205).
  4-Coumarate <=> 4-Hydroxystyrene. 4-Coumarate <=> 4-Hydroxystyrene + CO2 (R02952, EC 4.1.1.102). Catalysed by flavin prenyltransferase: EH206_06860.
  Sinapyl alcohol <=> Syringyl lignin (R03919, EC 1.11.1.21). Catalysed by catalase-peroxidase: katG (EH206_22180).
  L-Tyrosine <=> 3-(4-Hydroxyphenyl)pyruvate. L-Tyrosine + 2-Oxoglutarate <=> 3-(4-Hydroxyphenyl)pyruvate + L-Glutamate (R00734, EC 2.6.1.1, 2.6.1.57, 2.6.1.9). Catalysed by aspartate aminotransferase: EH206_14745; aspartate aminotransferase: EH206_12775; histidinol-phosphate aminotransferase: EH206_12920, hisC; aromatic-amino-acid transaminase: EH206_03850.
  Coniferyl alcohol <=> Guaiacyl lignin (R02596, EC 1.11.1.21). Catalysed by catalase-peroxidase: katG.
  4-Coumaryl alcohol <=> p-Hydroxyphenyl lignin (R04007, EC 1.11.1.21). Catalysed by catalase-peroxidase: katG.
  Dimethylallyl diphosphate <=> tRNA containing 6-isopentenyladenosine. Dimethylallyl diphosphate + tRNA adenine <=> Diphosphate + tRNA containing 6-isopentenyladenosine (R01122, EC 2.5.1.75). Catalysed by tRNA dimethylallyltransferase: miaA (EH206_02900).
  Dimethylallyl diphosphate <=> 1-Hydroxy-2-methyl-2-butenyl 4-diphosphate. Dimethylallyl diphosphate + 2 Oxidized ferredoxin + H2O <=> 1-Hydroxy-2-methyl-2-butenyl 4-diphosphate + 2 Reduced ferredoxin + 2 H+ (R08210, EC 1.17.7.4). Catalysed by 4-hydroxy-3-methylbut-2-en-1-yl diphosphate reductase: EH206_03260.
  Menaquinone <=> Menaquinol. Menaquinone + H+ + NADH <=> Menaquinol + NAD+ (R02964, EC 1.6.5.2). Catalysed by NAD(P)H dehydrogenase (quinone): EH206_04195; NAD(P)H dehydrogenase (quinone): EH206_22765.
  Isochorismate <=> (2S,3S)-2,3-Dihydro-2,3-dihydroxybenzoate. Isochorismate + H2O <=> (2S,3S)-2,3-Dihydro-2,3-dihydroxybenzoate + Pyruvate (R03037, EC 3.3.2.1). Catalysed by bifunctional isochorismate lyase / aryl carrier protein: EH206_19910.
  (2S,3S)-2,3-Dihydro-2,3-dihydroxybenzoate <=> 2,3-Dihydroxybenzoate. (2S,3S)-2,3-Dihydro-2,3-dihydroxybenzoate + NAD+ <=> 2,3-Dihydroxybenzoate + NADH + H+ (R01505, EC 1.3.1.28). Catalysed by 2,3-dihydro-2,3-dihydroxybenzoate dehydrogenase: dhbA (EH206_19905).
  2,3-Dihydroxybenzoate <=> Enterochelin. 6 ATP + 3 2,3-Dihydroxybenzoate + 3 L-Serine <=> Enterochelin + 6 AMP + 6 Diphosphate (R07644, EC 6.3.2.14). Catalysed by bifunctional isochorismate lyase / aryl carrier protein: EH206_19910; enterobactin synthetase component D / holo-[acyl-carrier protein] synthase: EH206_19870; 2,3-dihydroxybenzoate---[aryl-carrier protein] ligase: EH206_19915; L-serine---[L-seryl-carrier protein] ligase: EH206_14160.
  Isochorismate <=> Salicylate. Isochorismate <=> Salicylate + Pyruvate (R06602, EC 4.2.99.21). Catalysed by isochorismate pyruvate lyase: EH206_11625, EH206_20030.
  Phylloquinol <=> Phylloquinone. Phylloquinone + NADH + H+ <=> Phylloquinol + NAD+ (R03816, EC 1.6.5.2). Catalysed by NAD(P)H dehydrogenase (quinone): EH206_04195; NAD(P)H dehydrogenase (quinone): EH206_22765.
  (S)-2-Acetolactate <=> (R)-Acetoin. (S)-2-Acetolactate <=> (R)-Acetoin + CO2 (R02948, EC 4.1.1.5). Catalysed by acetolactate decarboxylase: budA (EH206_18565).
  Diacetyl <=> (S)-Acetoin. Diacetyl + NADH + H+ <=> (S)-Acetoin + NAD+ (R09078, EC 1.1.1.304). Catalysed by meso-butanediol dehydrogenase / (S,S)-butanediol dehydrogenase / diacetyl reductase: EH206_20735.
  L-Valine <=> 3-Methyl-2-oxobutanoic acid. L-Valine + Pyruvate <=> 3-Methyl-2-oxobutanoic acid + L-Alanine (R01215, EC 2.6.1.66). Catalysed by valine--pyruvate aminotransferase: EH206_00410; alanine-synthesizing transaminase: EH206_06980.
  2-Oxoglutarate <=> Succinyl-CoA. 2-Oxoglutarate + CoA + NAD+ <=> Succinyl-CoA + CO2 + NADH + H+ (R08549, EC 1.2.1.105). Catalysed by 2-oxoglutarate dehydrogenase E1 component: sucA (EH206_15535); dihydrolipoyl dehydrogenase: lpdA; 2-oxoglutarate dehydrogenase E2 component (dihydrolipoamide succinyltransferase): odhB (EH206_15530).
  L-Glutamate <=> 2-Oxoglutarate. 2 L-Glutamate + NADP+ <=> L-Glutamine + 2-Oxoglutarate + NADPH + H+ (R00114, EC 1.4.1.13). Catalysed by glutamate synthase (NADPH) large chain: EH206_20725; glutamate synthase (NADPH) small chain: EH206_20730.
  L-Glutamate <=> L-Glutamyl 5-phosphate. ATP + L-Glutamate <=> ADP + L-Glutamyl 5-phosphate (R00239, EC 2.7.2.11). Catalysed by glutamate 5-kinase: EH206_04805.
  L-Glutamate <=> N-Acetyl-L-glutamate. Acetyl-CoA + L-Glutamate <=> CoA + N-Acetyl-L-glutamate (R00259, EC 2.3.1.1). Catalysed by amino-acid N-acetyltransferase: EH206_17675.
  N-Acetyl-L-glutamate <=> N-Acetyl-L-glutamate 5-phosphate. ATP + N-Acetyl-L-glutamate <=> ADP + N-Acetyl-L-glutamate 5-phosphate (R02649, EC 2.7.2.8). Catalysed by acetylglutamate kinase: argB (EH206_01050).
  Uroporphyrinogen I <=> Coproporphyrinogen I. Uroporphyrinogen I <=> Coproporphyrinogen I + 4 CO2 (R04972, EC 4.1.1.37). Catalysed by uroporphyrinogen decarboxylase: EH206_21135.
  Heme <=> Heme O. Heme + H2O + trans,trans-Farnesyl diphosphate <=> Heme O + Diphosphate (R07411, EC 2.5.1.141). Catalysed by heme o synthase: EH206_16860.
  3-Phospho-D-glycerate <=> 3-Phospho-D-glyceroyl phosphate. ATP + 3-Phospho-D-glycerate <=> ADP + 3-Phospho-D-glyceroyl phosphate (R01512, EC 2.7.2.3). Catalysed by phosphoglycerate kinase: EH206_03015.
  3-Phospho-D-glycerate <=> 3-Phosphonooxypyruvate. 3-Phospho-D-glycerate + NAD+ <=> 3-Phosphonooxypyruvate + NADH + H+ (R01513, EC 1.1.1.95). Catalysed by D-3-phosphoglycerate dehydrogenase / 2-oxoglutarate reductase: EH206_03055, EH206_07245, EH206_20495.
  L-Serine <=> Pyruvate. L-Serine <=> Pyruvate + Ammonia (R00220, EC 4.3.1.17, 4.3.1.19). Catalysed by L-serine dehydratase: EH206_06410, EH206_11620; threonine dehydratase: ilvA (EH206_01225), EH206_16005.
  L-Serine <=> O-Phospho-L-serine. O-Phospho-L-serine + H2O <=> L-Serine + Orthophosphate (R00582, EC 3.1.3.3). Catalysed by phosphoserine phosphatase: EH206_19975.
  O-Phospho-L-serine <=> 3-Phosphonooxypyruvate. O-Phospho-L-serine + 2-Oxoglutarate <=> 3-Phosphonooxypyruvate + L-Glutamate (R04173, EC 2.6.1.52). Catalysed by phosphoserine aminotransferase: serC (EH206_12970).
  L-Serine <=> L-Cysteine. L-Serine + Hydrogen sulfide <=> L-Cysteine + H2O (R00891, EC 4.2.1.22). Catalysed by cystathionine beta-synthase: EH206_07270.
  L-Serine <=> L-Cystathionine. L-Serine + L-Homocysteine <=> L-Cystathionine + H2O (R01290, EC 4.2.1.22). Catalysed by cystathionine beta-synthase: EH206_07270.
  L-Cystathionine <=> L-Cysteine. L-Cystathionine + H2O <=> L-Cysteine + Ammonia + 2-Oxobutanoate (R01001, EC 4.4.1.1). Catalysed by cystathionine gamma-lyase: EH206_07265.
  L-Cystathionine <=> L-Homocysteine. L-Cystathionine + H2O <=> L-Homocysteine + Ammonia + Pyruvate (R01286, EC 4.4.1.13). Catalysed by cysteine-S-conjugate beta-lyase: EH206_20545; cysteine-S-conjugate beta-lyase: EH206_00200, EH206_14890.
  L-Homocysteine <=> L-Methionine. 5-Methyltetrahydrofolate + L-Homocysteine <=> Tetrahydrofolate + L-Methionine (R00946, EC 2.1.1.13). Catalysed by 5-methyltetrahydrofolate--homocysteine methyltransferase: EH206_02475.
  2-(2'-Methylthio)ethylmalic acid <=> 3-(2'-Methylthio)ethylmalic acid (R08620, EC 4.2.1.170). Catalysed by 3-isopropylmalate/(R)-2-methylmalate dehydratase large subunit: leuC.
  2-Oxo-5-methylthiopentanoic acid <=> Homomethionine. 2-Oxo-5-methylthiopentanoic acid + L-Amino acid <=> Homomethionine + 2-Oxo acid (R08622, EC 2.6.1.-). Catalysed by branched-chain amino acid aminotransferase: EH206_01215, EH206_07280.
  L-Homocysteine <=> L-Methionine. 5-Methyltetrahydropteroyltri-L-glutamate + L-Homocysteine <=> Tetrahydropteroyltri-L-glutamate + L-Methionine (R04405, EC 2.1.1.14). Catalysed by 5-methyltetrahydropteroyltriglutamate--homocysteine methyltransferase: EH206_01015.
  L-Homocysteine <=> L-Methionine. S-Methyl-L-methionine + L-Homocysteine <=> 2 L-Methionine (R11063, EC 2.1.1.10). Catalysed by homocysteine S-methyltransferase: EH206_07850.
  D-Glycerate <=> 2-Phospho-D-glycerate. D-Glycerate + ATP <=> 2-Phospho-D-glycerate + ADP (R08572, EC 2.7.1.165). Catalysed by glycerate 2-kinase: EH206_04335.
  2-Phospho-D-glycerate <=> Phosphoenolpyruvate. 2-Phospho-D-glycerate <=> Phosphoenolpyruvate + H2O (R00658, EC 4.2.1.11). Catalysed by enolase 1/2/3: EH206_04365.
  2-Phospho-D-glycerate <=> 3-Phospho-D-glycerate (R01518, EC 5.4.2.11). Catalysed by 2,3-bisphosphoglycerate-dependent phosphoglycerate mutase: EH206_15420; 2,3-bisphosphoglycerate-dependent phosphoglycerate mutase: gpmB (EH206_03090).
  Ammonia <=> L-Glutamine. L-Glutamine + H2O <=> L-Glutamate + Ammonia (R00256, EC 6.3.5.5). Catalysed by carbamoyl-phosphate synthase large subunit: EH206_03275; carbamoyl-phosphate synthase small subunit: EH206_03270.
  L-Proline <=> (S)-1-Pyrroline-5-carboxylate. L-Proline + NAD+ <=> (S)-1-Pyrroline-5-carboxylate + NADH + H+ (R01248, EC 1.5.1.2). Catalysed by pyrroline-5-carboxylate reductase: EH206_03990, EH206_04780.
  L-Proline <=> (S)-1-Pyrroline-5-carboxylate. L-Proline + NADP+ <=> (S)-1-Pyrroline-5-carboxylate + NADPH + H+ (R01251, EC 1.5.1.2). Catalysed by pyrroline-5-carboxylate reductase: EH206_03990, EH206_04780.
  L-Proline <=> (S)-1-Pyrroline-5-carboxylate. L-Proline + Quinone <=> (S)-1-Pyrroline-5-carboxylate + Hydroquinone (R01253, EC 1.5.5.2). Catalysed by RHH-type transcriptional regulator, proline utilization regulon repressor / proline dehydrogenase / delta 1-pyrroline-5-carboxylate dehydrogenase: EH206_01255, EH206_09265.
  ATP + Glycerol <=> ADP + sn-Glycerol 3-phosphate (R00847, EC 2.7.1.30). Catalysed by glycerol kinase: glpK (EH206_21415).
  Links D-Glyceraldehyde and D-Glycerate. D-Glyceraldehyde + NAD+ + H2O <=> D-Glycerate + NADH + H+ (R01752, EC 1.2.1.3). Catalysed by aldehyde dehydrogenase (NAD+): EH206_00890.
  CDP-diacylglycerol <=> Phosphatidylserine. CDP-diacylglycerol + L-Serine <=> CMP + Phosphatidylserine (R01800, EC 2.7.8.8). Catalysed by CDP-diacylglycerol---serine O-phosphatidyltransferase: EH206_04540.
  Phosphatidylserine <=> Phosphatidylethanolamine. Phosphatidylserine <=> Phosphatidylethanolamine + CO2 (R02055, EC 4.1.1.65). Catalysed by phosphatidylserine decarboxylase: psd (EH206_02570).
  Phosphatidate <=> CDP-diacylglycerol. CTP + Phosphatidate <=> Diphosphate + CDP-diacylglycerol (R01799, EC 2.7.7.41). Catalysed by phosphatidate cytidylyltransferase: EH206_17475.
  Phosphatidate <=> 1-Acyl-sn-glycerol 3-phosphate. Phosphatidate + CoA <=> 1-Acyl-sn-glycerol 3-phosphate + Acyl-CoA (R02241, EC 2.3.1.51). Catalysed by 1-acyl-sn-glycerol-3-phosphate acyltransferase: EH206_20580.
  1,2-Diacyl-sn-glycerol <=> Phosphatidate. ATP + 1,2-Diacyl-sn-glycerol <=> ADP + Phosphatidate (R02240, EC 2.7.1.107). Catalysed by diacylglycerol kinase (ATP): EH206_19170.
  Phosphatidylcholine <=> (9Z,12Z,15Z)-Octadecatrienoic acid. Phosphatidylcholine + H2O <=> 1-Acyl-sn-glycero-3-phosphocholine + (9Z,12Z,15Z)-Octadecatrienoic acid (R07859, EC 3.1.1.4). Catalysed by phospholipase A1/A2: EH206_01515.
  Phosphatidylcholine <=> (9Z,12Z,15Z)-Octadecatrienoic acid. Phosphatidylcholine + H2O <=> 2-Acyl-sn-glycero-3-phosphocholine + (9Z,12Z,15Z)-Octadecatrienoic acid (R07860, EC 3.1.1.32). Catalysed by phospholipase A1/A2: EH206_01515.
  ADP <=> ATP. ATP + NDP <=> ADP + Nucleoside triphosphate (R00331, EC 2.7.4.6). Catalysed by nucleoside-diphosphate kinase: EH206_05960.
  L-Glutamate 5-semialdehyde <=> L-Glutamyl 5-phosphate. L-Glutamate 5-semialdehyde + Orthophosphate + NADP+ <=> L-Glutamyl 5-phosphate + NADPH + H+ (R03313, EC 1.2.1.41). Catalysed by glutamate-5-semialdehyde dehydrogenase: proA (EH206_04810).
